Nitrogen cycle - Flavobacterium commune
KEGG pathway fcm01310
Organism: Flavobacterium commune (Prokaryotes > Bacteria > Bacteroidota > Flavobacterium)
The steps and any description are KEGG's general ones. This genome's genes are matched to them by orthology.
Class: Pathway map

## Denitrification, nitrate => nitrogen (module M00529, partly present)
1) Nitrate => Nitrite. Nitrite + Acceptor + H2O <=> Nitrate + Reduced acceptor (R00798, EC 1.7.99.-). Catalysed by assimilatory nitrate reductase catalytic subunit: BIW12_10835.
2) Nitrite => Nitric oxide. Nitric oxide + H2O + Ferricytochrome c <=> Nitrite + Ferrocytochrome c + H+ (R00783, EC 1.7.2.1). Catalysed by nitrite reductase (NO-forming): BIW12_10795. Alternatively: Nitric oxide + H2O + Oxidized azurin <=> Nitrite + Reduced azurin + H+ (R00785, EC 1.7.2.1). Catalysed by nitrite reductase (NO-forming): BIW12_10795.
3) Nitric oxide => Nitrous oxide. 2 Nitric oxide + 2 Ferrocytochrome c + 2 H+ <=> Nitrous oxide + 2 Ferricytochrome c + H2O (R00294, EC 1.7.2.5). Catalysed by nitric oxide reductase subunit C: BIW12_10760; nitric oxide reductase subunit B: BIW12_10765.
4) Nitrous oxide => Nitrogen. Reaction R02804. No gene is listed for this step.

## Assimilatory nitrate reduction, nitrate => ammonia (module M00531, partly present)
1) Nitrate => Nitrite. Nitrite + H2O + 2 Oxidized ferredoxin <=> Nitrate + 2 Reduced ferredoxin (R00791, EC 1.7.7.2). Catalysed by ferredoxin-nitrate reductase: BIW12_00325. Alternatively: Reaction R00798 (BIW12_10835), as in step 1 of module M00529.
2) Nitrite => Ammonia. Ammonia + 3 NAD+ + 2 H2O <=> Nitrite + 3 NADH + 3 H+ (R00787, EC 1.7.1.15). Catalysed by nitrite reductase (NADH) large subunit: BIW12_00900; nitrite reductase (NADH) small subunit: BIW12_00905.
